Organism: Homo sapiens

Associated metabolites:
DG(22:4(7Z,10Z,13Z,16Z)/20:1(11Z)/0:0); DG(22:4(7Z,10Z,13Z,16Z)/20:2(11Z,14Z)/0:0); DG(22:4(7Z,10Z,13Z,16Z)/20:3(5Z,8Z,11Z)/0:0); DG(22:4(7Z,10Z,13Z,16Z)/20:3(8Z,11Z,14Z)/0:0); DG(22:4(7Z,10Z,13Z,16Z)/20:4(5Z,8Z,11Z,14Z)/0:0); DG(22:4(7Z,10Z,13Z,16Z)/20:4(8Z,11Z,14Z,17Z)/0:0); DG(22:4(7Z,10Z,13Z,16Z)/20:5(5Z,8Z,11Z,14Z,17Z)/0:0); DG(22:4(7Z,10Z,13Z,16Z)/22:0/0:0); DG(22:4(7Z,10Z,13Z,16Z)/22:1(13Z)/0:0); DG(22:4(7Z,10Z,13Z,16Z)/22:2(13Z,16Z)/0:0); DG(22:4(7Z,10Z,13Z,16Z)/22:4(7Z,10Z,13Z,16Z)/0:0); DG(22:4(7Z,10Z,13Z,16Z)/22:5(4Z,7Z,10Z,13Z,16Z)/0:0); DG(22:4(7Z,10Z,13Z,16Z)/22:5(7Z,10Z,13Z,16Z,19Z)/0:0); DG(22:4(7Z,10Z,13Z,16Z)/22:6(4Z,7Z,10Z,13Z,16Z,19Z)/0:0); DG(22:4(7Z,10Z,13Z,16Z)/24:0/0:0); DG(22:4(7Z,10Z,13Z,16Z)/24:1(15Z)/0:0); DG(22:5(4Z,7Z,10Z,13Z,16Z)/14:0/0:0); DG(22:5(4Z,7Z,10Z,13Z,16Z)/14:1(9Z)/0:0); DG(22:5(4Z,7Z,10Z,13Z,16Z)/15:0/0:0); DG(22:5(4Z,7Z,10Z,13Z,16Z)/16:0/0:0); DG(22:5(4Z,7Z,10Z,13Z,16Z)/16:1(9Z)/0:0); DG(22:5(4Z,7Z,10Z,13Z,16Z)/18:0/0:0); DG(22:5(4Z,7Z,10Z,13Z,16Z)/18:1(11Z)/0:0); DG(22:5(4Z,7Z,10Z,13Z,16Z)/18:1(9Z)/0:0); DG(22:5(4Z,7Z,10Z,13Z,16Z)/18:2(9Z,12Z)/0:0); DG(22:5(4Z,7Z,10Z,13Z,16Z)/18:3(6Z,9Z,12Z)/0:0); DG(22:5(4Z,7Z,10Z,13Z,16Z)/18:3(9Z,12Z,15Z)/0:0); DG(22:5(4Z,7Z,10Z,13Z,16Z)/18:4(6Z,9Z,12Z,15Z)/0:0); DG(22:5(4Z,7Z,10Z,13Z,16Z)/20:0/0:0); DG(22:5(4Z,7Z,10Z,13Z,16Z)/20:1(11Z)/0:0); DG(22:5(4Z,7Z,10Z,13Z,16Z)/20:2(11Z,14Z)/0:0); DG(22:5(4Z,7Z,10Z,13Z,16Z)/20:3(5Z,8Z,11Z)/0:0); DG(22:5(4Z,7Z,10Z,13Z,16Z)/20:3(8Z,11Z,14Z)/0:0); DG(22:5(4Z,7Z,10Z,13Z,16Z)/20:4(5Z,8Z,11Z,14Z)/0:0); DG(22:5(4Z,7Z,10Z,13Z,16Z)/20:4(8Z,11Z,14Z,17Z)/0:0); DG(22:5(4Z,7Z,10Z,13Z,16Z)/20:5(5Z,8Z,11Z,14Z,17Z)/0:0); DG(22:5(4Z,7Z,10Z,13Z,16Z)/22:0/0:0); DG(22:5(4Z,7Z,10Z,13Z,16Z)/22:1(13Z)/0:0); DG(22:5(4Z,7Z,10Z,13Z,16Z)/22:2(13Z,16Z)/0:0); DG(22:5(4Z,7Z,10Z,13Z,16Z)/22:4(7Z,10Z,13Z,16Z)/0:0); DG(22:5(4Z,7Z,10Z,13Z,16Z)/22:5(4Z,7Z,10Z,13Z,16Z)/0:0); DG(22:5(4Z,7Z,10Z,13Z,16Z)/22:5(7Z,10Z,13Z,16Z,19Z)/0:0); DG(22:5(4Z,7Z,10Z,13Z,16Z)/22:6(4Z,7Z,10Z,13Z,16Z,19Z)/0:0); DG(22:5(4Z,7Z,10Z,13Z,16Z)/24:0/0:0); DG(22:5(4Z,7Z,10Z,13Z,16Z)/24:1(15Z)/0:0); DG(22:5(7Z,10Z,13Z,16Z,19Z)/14:0/0:0); DG(22:5(7Z,10Z,13Z,16Z,19Z)/14:1(9Z)/0:0); DG(22:5(7Z,10Z,13Z,16Z,19Z)/15:0/0:0); DG(22:5(7Z,10Z,13Z,16Z,19Z)/16:0/0:0); DG(22:5(7Z,10Z,13Z,16Z,19Z)/16:1(9Z)/0:0); DG(22:5(7Z,10Z,13Z,16Z,19Z)/18:0/0:0); DG(22:5(7Z,10Z,13Z,16Z,19Z)/18:1(11Z)/0:0); DG(22:5(7Z,10Z,13Z,16Z,19Z)/18:1(9Z)/0:0); DG(22:5(7Z,10Z,13Z,16Z,19Z)/18:2(9Z,12Z)/0:0); DG(22:5(7Z,10Z,13Z,16Z,19Z)/18:3(6Z,9Z,12Z)/0:0); DG(22:5(7Z,10Z,13Z,16Z,19Z)/18:3(9Z,12Z,15Z)/0:0); DG(22:5(7Z,10Z,13Z,16Z,19Z)/18:4(6Z,9Z,12Z,15Z)/0:0); DG(22:5(7Z,10Z,13Z,16Z,19Z)/20:0/0:0); DG(22:5(7Z,10Z,13Z,16Z,19Z)/20:1(11Z)/0:0); DG(22:5(7Z,10Z,13Z,16Z,19Z)/20:2(11Z,14Z)/0:0); DG(22:5(7Z,10Z,13Z,16Z,19Z)/20:3(5Z,8Z,11Z)/0:0); DG(22:5(7Z,10Z,13Z,16Z,19Z)/20:3(8Z,11Z,14Z)/0:0); DG(22:5(7Z,10Z,13Z,16Z,19Z)/20:4(5Z,8Z,11Z,14Z)/0:0); DG(22:5(7Z,10Z,13Z,16Z,19Z)/20:4(8Z,11Z,14Z,17Z)/0:0); DG(22:5(7Z,10Z,13Z,16Z,19Z)/20:5(5Z,8Z,11Z,14Z,17Z)/0:0); DG(22:5(7Z,10Z,13Z,16Z,19Z)/22:0/0:0); DG(22:5(7Z,10Z,13Z,16Z,19Z)/22:1(13Z)/0:0); DG(22:5(7Z,10Z,13Z,16Z,19Z)/22:2(13Z,16Z)/0:0); DG(22:5(7Z,10Z,13Z,16Z,19Z)/22:4(7Z,10Z,13Z,16Z)/0:0); DG(22:5(7Z,10Z,13Z,16Z,19Z)/22:5(4Z,7Z,10Z,13Z,16Z)/0:0); DG(22:5(7Z,10Z,13Z,16Z,19Z)/22:5(7Z,10Z,13Z,16Z,19Z)/0:0); DG(22:5(7Z,10Z,13Z,16Z,19Z)/22:6(4Z,7Z,10Z,13Z,16Z,19Z)/0:0); DG(22:5(7Z,10Z,13Z,16Z,19Z)/24:0/0:0); DG(22:5(7Z,10Z,13Z,16Z,19Z)/24:1(15Z)/0:0); DG(22:6(4Z,7Z,10Z,13Z,16Z,19Z)/14:0/0:0); DG(22:6(4Z,7Z,10Z,13Z,16Z,19Z)/14:1(9Z)/0:0); DG(22:6(4Z,7Z,10Z,13Z,16Z,19Z)/15:0/0:0); DG(22:6(4Z,7Z,10Z,13Z,16Z,19Z)/16:0/0:0); DG(22:6(4Z,7Z,10Z,13Z,16Z,19Z)/16:1(9Z)/0:0); DG(22:6(4Z,7Z,10Z,13Z,16Z,19Z)/18:0/0:0); DG(22:6(4Z,7Z,10Z,13Z,16Z,19Z)/18:1(11Z)/0:0); DG(22:6(4Z,7Z,10Z,13Z,16Z,19Z)/18:1(9Z)/0:0); DG(22:6(4Z,7Z,10Z,13Z,16Z,19Z)/18:2(9Z,12Z)/0:0); DG(22:6(4Z,7Z,10Z,13Z,16Z,19Z)/18:3(6Z,9Z,12Z)/0:0); DG(22:6(4Z,7Z,10Z,13Z,16Z,19Z)/18:3(9Z,12Z,15Z)/0:0); DG(22:6(4Z,7Z,10Z,13Z,16Z,19Z)/18:4(6Z,9Z,12Z,15Z)/0:0); DG(22:6(4Z,7Z,10Z,13Z,16Z,19Z)/20:0/0:0); DG(22:6(4Z,7Z,10Z,13Z,16Z,19Z)/20:1(11Z)/0:0); DG(22:6(4Z,7Z,10Z,13Z,16Z,19Z)/20:2(11Z,14Z)/0:0); DG(22:6(4Z,7Z,10Z,13Z,16Z,19Z)/20:3(5Z,8Z,11Z)/0:0); DG(22:6(4Z,7Z,10Z,13Z,16Z,19Z)/20:3(8Z,11Z,14Z)/0:0); DG(22:6(4Z,7Z,10Z,13Z,16Z,19Z)/20:4(5Z,8Z,11Z,14Z)/0:0); DG(22:6(4Z,7Z,10Z,13Z,16Z,19Z)/20:4(8Z,11Z,14Z,17Z)/0:0); DG(22:6(4Z,7Z,10Z,13Z,16Z,19Z)/20:5(5Z,8Z,11Z,14Z,17Z)/0:0); DG(22:6(4Z,7Z,10Z,13Z,16Z,19Z)/22:0/0:0); DG(22:6(4Z,7Z,10Z,13Z,16Z,19Z)/22:1(13Z)/0:0); DG(22:6(4Z,7Z,10Z,13Z,16Z,19Z)/22:2(13Z,16Z)/0:0); DG(22:6(4Z,7Z,10Z,13Z,16Z,19Z)/22:4(7Z,10Z,13Z,16Z)/0:0); DG(22:6(4Z,7Z,10Z,13Z,16Z,19Z)/22:5(4Z,7Z,10Z,13Z,16Z)/0:0); DG(22:6(4Z,7Z,10Z,13Z,16Z,19Z)/22:5(7Z,10Z,13Z,16Z,19Z)/0:0); DG(22:6(4Z,7Z,10Z,13Z,16Z,19Z)/22:6(4Z,7Z,10Z,13Z,16Z,19Z)/0:0); DG(22:6(4Z,7Z,10Z,13Z,16Z,19Z)/24:0/0:0); DG(22:6(4Z,7Z,10Z,13Z,16Z,19Z)/24:1(15Z)/0:0); DG(24:0/14:0/0:0); DG(24:0/14:1(9Z)/0:0); DG(24:0/15:0/0:0); DG(24:0/16:0/0:0); DG(24:0/16:1(9Z)/0:0); DG(24:0/18:0/0:0); DG(24:0/18:1(11Z)/0:0); DG(24:0/18:1(9Z)/0:0); DG(24:0/18:2(9Z,12Z)/0:0); DG(24:0/18:3(6Z,9Z,12Z)/0:0); DG(24:0/18:3(9Z,12Z,15Z)/0:0); DG(24:0/18:4(6Z,9Z,12Z,15Z)/0:0); DG(24:0/20:0/0:0); DG(24:0/20:1(11Z)/0:0); DG(24:0/20:2(11Z,14Z)/0:0); DG(24:0/20:3(5Z,8Z,11Z)/0:0); DG(24:0/20:3(8Z,11Z,14Z)/0:0); DG(24:0/20:4(5Z,8Z,11Z,14Z)/0:0); DG(24:0/20:4(8Z,11Z,14Z,17Z)/0:0); DG(24:0/20:5(5Z,8Z,11Z,14Z,17Z)/0:0); DG(24:0/22:0/0:0); DG(24:0/22:1(13Z)/0:0); DG(24:0/22:2(13Z,16Z)/0:0); DG(24:0/22:4(7Z,10Z,13Z,16Z)/0:0); DG(24:0/22:5(4Z,7Z,10Z,13Z,16Z)/0:0); DG(24:0/22:5(7Z,10Z,13Z,16Z,19Z)/0:0); DG(24:0/22:6(4Z,7Z,10Z,13Z,16Z,19Z)/0:0); DG(24:0/24:0/0:0); DG(24:0/24:1(15Z)/0:0); DG(24:1(15Z)/14:0/0:0); DG(24:1(15Z)/14:1(9Z)/0:0); DG(24:1(15Z)/15:0/0:0); DG(24:1(15Z)/16:0/0:0); DG(24:1(15Z)/16:1(9Z)/0:0); DG(24:1(15Z)/18:0/0:0); DG(24:1(15Z)/18:1(11Z)/0:0); DG(24:1(15Z)/18:1(9Z)/0:0); DG(24:1(15Z)/18:2(9Z,12Z)/0:0); DG(24:1(15Z)/18:3(6Z,9Z,12Z)/0:0); DG(24:1(15Z)/18:3(9Z,12Z,15Z)/0:0); DG(24:1(15Z)/18:4(6Z,9Z,12Z,15Z)/0:0); DG(24:1(15Z)/20:0/0:0); DG(24:1(15Z)/20:1(11Z)/0:0); DG(24:1(15Z)/20:2(11Z,14Z)/0:0); DG(24:1(15Z)/20:3(5Z,8Z,11Z)/0:0); DG(24:1(15Z)/20:3(8Z,11Z,14Z)/0:0); DG(24:1(15Z)/20:4(5Z,8Z,11Z,14Z)/0:0); DG(24:1(15Z)/20:4(8Z,11Z,14Z,17Z)/0:0); DG(24:1(15Z)/20:5(5Z,8Z,11Z,14Z,17Z)/0:0); DG(24:1(15Z)/22:0/0:0); DG(24:1(15Z)/22:1(13Z)/0:0); DG(24:1(15Z)/22:2(13Z,16Z)/0:0); DG(24:1(15Z)/22:4(7Z,10Z,13Z,16Z)/0:0); DG(24:1(15Z)/22:5(4Z,7Z,10Z,13Z,16Z)/0:0); DG(24:1(15Z)/22:5(7Z,10Z,13Z,16Z,19Z)/0:0); DG(24:1(15Z)/22:6(4Z,7Z,10Z,13Z,16Z,19Z)/0:0); DG(24:1(15Z)/24:0/0:0); DG(24:1(15Z)/24:1(15Z)/0:0); Adenosine triphosphate; PA(16:0/16:0); ADP; LysoPA(0:0/16:0); LysoPA(0:0/18:0); LysoPA(0:0/18:1(9Z)); LysoPA(0:0/18:2(9Z,12Z)); LysoPA(16:0/0:0); LysoPA(18:0/0:0); LysoPA(18:1(9Z)/0:0); LysoPA(18:2(9Z,12Z)/0:0); PA(16:0/18:1(11Z)); PA(16:0/18:1(9Z)); PA(16:0/18:2(9Z,12Z)); PA(18:0/18:2(9Z,12Z)); PA(18:1(11Z)/18:1(11Z)); PA(18:1(11Z)/18:1(9Z)); PA(18:1(9Z)/18:1(11Z)); PA(18:1(9Z)/18:1(9Z)); DG(O-16:0/18:0/0:0) (PMID 12486725); PS(16:0/16:0); PS(18:0/18:1(9Z)); PS(18:0/20:0); PS(18:0/20:4(8Z,11Z,14Z,17Z)); PS(18:0/22:5(7Z,10Z,13Z,16Z,19Z)); PS(18:0/22:6(4Z,7Z,10Z,13Z,16Z,19Z)); DG(O-18:0/2:0/0:0); PS(14:0/14:0); PS(14:0/14:1(9Z)); PS(14:0/16:0); PS(14:0/16:1(9Z)); PS(14:0/18:0); PS(14:0/18:1(9Z)); PS(14:0/18:2(9Z,12Z)); PS(14:0/18:3(9Z,12Z,15Z)); PS(14:0/20:3(8Z,11Z,14Z)); PS(14:0/20:4(5Z,8Z,11Z,14Z)); PS(14:0/22:6(4Z,7Z,10Z,13Z,16Z,19Z)); PS(14:1(9Z)/14:0); PS(14:1(9Z)/14:1(9Z)); PS(14:1(9Z)/16:0); PS(14:1(9Z)/16:1(9Z)); PS(14:1(9Z)/18:0); PS(14:1(9Z)/18:1(9Z)); PS(14:1(9Z)/18:2(9Z,12Z)); PS(14:1(9Z)/18:3(9Z,12Z,15Z)); PS(14:1(9Z)/20:3(8Z,11Z,14Z)); PS(14:1(9Z)/20:4(5Z,8Z,11Z,14Z)); PS(14:1(9Z)/22:6(4Z,7Z,10Z,13Z,16Z,19Z)); PS(16:0/14:0); PS(16:0/14:1(9Z)); PS(16:0/16:1(9Z)); PS(16:0/18:0); PS(16:0/18:1(9Z)); PS(16:0/18:2(9Z,12Z)); PS(16:0/18:3(9Z,12Z,15Z)); PS(16:0/20:3(8Z,11Z,14Z)); PS(16:0/20:4(5Z,8Z,11Z,14Z)); PS(16:0/22:6(4Z,7Z,10Z,13Z,16Z,19Z)); PS(16:1(9Z)/14:0); PS(16:1(9Z)/14:1(9Z)); PS(16:1(9Z)/16:0); PS(16:1(9Z)/16:1(9Z)); PS(16:1(9Z)/18:0); PS(16:1(9Z)/18:1(9Z)); PS(16:1(9Z)/18:2(9Z,12Z)); PS(16:1(9Z)/18:3(9Z,12Z,15Z)); PS(16:1(9Z)/20:3(8Z,11Z,14Z)); PS(16:1(9Z)/20:4(5Z,8Z,11Z,14Z)); PS(16:1(9Z)/22:6(4Z,7Z,10Z,13Z,16Z,19Z)); PS(18:0/14:0); PS(18:0/14:1(9Z)); PS(18:0/16:0); PS(18:0/16:1(9Z)); PS(18:0/18:0); PS(18:0/18:2(9Z,12Z)); PS(18:0/18:3(9Z,12Z,15Z)); PS(18:0/20:3(8Z,11Z,14Z)); PS(18:0/20:4(5Z,8Z,11Z,14Z)); PS(18:1(9Z)/14:0); PS(18:1(9Z)/14:1(9Z)); PS(18:1(9Z)/16:0); PS(18:1(9Z)/16:1(9Z)); PS(18:1(9Z)/18:0); PS(18:1(9Z)/18:1(9Z)); PS(18:1(9Z)/18:2(9Z,12Z)); PS(18:1(9Z)/18:3(9Z,12Z,15Z)); PS(18:1(9Z)/20:3(8Z,11Z,14Z)); PS(18:1(9Z)/20:4(5Z,8Z,11Z,14Z)); PS(18:1(9Z)/22:6(4Z,7Z,10Z,13Z,16Z,19Z)); PS(18:2(9Z,12Z)/14:0); PS(18:2(9Z,12Z)/14:1(9Z)); PS(18:2(9Z,12Z)/16:0); PS(18:2(9Z,12Z)/16:1(9Z)); PS(18:2(9Z,12Z)/18:0); PS(18:2(9Z,12Z)/18:1(9Z)); PS(18:2(9Z,12Z)/18:2(9Z,12Z)); PS(18:2(9Z,12Z)/18:3(9Z,12Z,15Z)); PS(18:2(9Z,12Z)/20:3(8Z,11Z,14Z)); PS(18:2(9Z,12Z)/20:4(5Z,8Z,11Z,14Z)); PS(18:2(9Z,12Z)/22:6(4Z,7Z,10Z,13Z,16Z,19Z)); PS(18:3(9Z,12Z,15Z)/14:0); PS(18:3(9Z,12Z,15Z)/14:1(9Z)); PS(18:3(9Z,12Z,15Z)/16:0); PS(18:3(9Z,12Z,15Z)/16:1(9Z)); PS(18:3(9Z,12Z,15Z)/18:0); PS(18:3(9Z,12Z,15Z)/18:1(9Z)); PS(18:3(9Z,12Z,15Z)/18:2(9Z,12Z)); PS(18:3(9Z,12Z,15Z)/18:3(9Z,12Z,15Z)); PS(18:3(9Z,12Z,15Z)/20:3(8Z,11Z,14Z)); PS(18:3(9Z,12Z,15Z)/20:4(5Z,8Z,11Z,14Z)); PS(18:3(9Z,12Z,15Z)/22:6(4Z,7Z,10Z,13Z,16Z,19Z)); PS(20:3(8Z,11Z,14Z)/14:0); PS(20:3(8Z,11Z,14Z)/14:1(9Z)); PS(20:3(8Z,11Z,14Z)/16:0); PS(20:3(8Z,11Z,14Z)/16:1(9Z)); PS(20:3(8Z,11Z,14Z)/18:0); PS(20:3(8Z,11Z,14Z)/18:1(9Z)); PS(20:3(8Z,11Z,14Z)/18:2(9Z,12Z)); PS(20:3(8Z,11Z,14Z)/18:3(9Z,12Z,15Z)); PS(20:3(8Z,11Z,14Z)/20:3(8Z,11Z,14Z)); PS(20:3(8Z,11Z,14Z)/20:4(5Z,8Z,11Z,14Z)); PS(20:3(8Z,11Z,14Z)/22:6(4Z,7Z,10Z,13Z,16Z,19Z)); PS(20:4(5Z,8Z,11Z,14Z)/14:0); PS(20:4(5Z,8Z,11Z,14Z)/14:1(9Z)); PS(20:4(5Z,8Z,11Z,14Z)/16:0); PS(20:4(5Z,8Z,11Z,14Z)/16:1(9Z)); PS(20:4(5Z,8Z,11Z,14Z)/18:0); PS(20:4(5Z,8Z,11Z,14Z)/18:1(9Z)); PS(20:4(5Z,8Z,11Z,14Z)/18:2(9Z,12Z)); PS(20:4(5Z,8Z,11Z,14Z)/18:3(9Z,12Z,15Z)); PS(20:4(5Z,8Z,11Z,14Z)/20:3(8Z,11Z,14Z)); PS(20:4(5Z,8Z,11Z,14Z)/20:4(5Z,8Z,11Z,14Z)); PS(20:4(5Z,8Z,11Z,14Z)/22:6(4Z,7Z,10Z,13Z,16Z,19Z)); PS(22:6(4Z,7Z,10Z,13Z,16Z,19Z)/14:0); PS(22:6(4Z,7Z,10Z,13Z,16Z,19Z)/14:1(9Z)); PS(22:6(4Z,7Z,10Z,13Z,16Z,19Z)/16:0); PS(22:6(4Z,7Z,10Z,13Z,16Z,19Z)/16:1(9Z)); PS(22:6(4Z,7Z,10Z,13Z,16Z,19Z)/18:0); PS(22:6(4Z,7Z,10Z,13Z,16Z,19Z)/18:1(9Z)); PS(22:6(4Z,7Z,10Z,13Z,16Z,19Z)/18:2(9Z,12Z)); PS(22:6(4Z,7Z,10Z,13Z,16Z,19Z)/18:3(9Z,12Z,15Z)); PS(22:6(4Z,7Z,10Z,13Z,16Z,19Z)/20:3(8Z,11Z,14Z)); PS(22:6(4Z,7Z,10Z,13Z,16Z,19Z)/20:4(5Z,8Z,11Z,14Z)); PS(22:6(4Z,7Z,10Z,13Z,16Z,19Z)/22:6(4Z,7Z,10Z,13Z,16Z,19Z)); Phosphatidylserine (PMID 17139284, 17016423, 11309392, 8626538); DG(14:0/0:0/14:0); DG(14:0/0:0/15:0); DG(14:0/0:0/16:0); DG(14:0/0:0/18:0); DG(14:0/0:0/20:0); DG(14:0/0:0/22:0); DG(14:0/0:0/24:0); DG(14:0/0:0/14:1n5); DG(14:0/0:0/16:1n7); DG(14:0/0:0/18:1n7); DG(14:0/0:0/18:1n9); DG(14:0/0:0/20:1n9); DG(14:0/0:0/20:3n9); DG(14:0/0:0/22:1n9); DG(14:0/0:0/24:1n9); DG(14:0/0:0/18:2n6); DG(14:0/0:0/18:3n6); DG(14:0/0:0/20:2n6); DG(14:0/0:0/20:3n6); DG(14:0/0:0/20:4n6); DG(14:0/0:0/22:2n6); DG(14:0/0:0/22:4n6); DG(14:0/0:0/22:5n6); DG(14:0/0:0/18:3n3); DG(14:0/0:0/18:4n3); DG(14:0/0:0/20:4n3); DG(14:0/0:0/20:5n3); DG(14:0/0:0/22:5n3); DG(14:0/0:0/22:6n3); DG(15:0/0:0/15:0); DG(15:0/0:0/16:0); DG(15:0/0:0/18:0); DG(15:0/0:0/20:0); DG(15:0/0:0/22:0); DG(15:0/0:0/24:0); DG(15:0/0:0/14:1n5); DG(15:0/0:0/16:1n7); DG(15:0/0:0/18:1n7); DG(15:0/0:0/18:1n9); DG(15:0/0:0/20:1n9); DG(15:0/0:0/20:3n9); DG(15:0/0:0/22:1n9); DG(15:0/0:0/24:1n9); DG(15:0/0:0/18:2n6); DG(15:0/0:0/18:3n6); DG(15:0/0:0/20:2n6); DG(15:0/0:0/20:3n6); DG(15:0/0:0/20:4n6); DG(15:0/0:0/22:2n6); DG(15:0/0:0/22:4n6); DG(15:0/0:0/22:5n6); DG(15:0/0:0/18:3n3); DG(15:0/0:0/18:4n3); DG(15:0/0:0/20:4n3); DG(15:0/0:0/20:5n3); DG(15:0/0:0/22:5n3); DG(15:0/0:0/22:6n3); DG(16:0/0:0/18:0); DG(16:0/0:0/20:0); DG(16:0/0:0/22:0); DG(16:0/0:0/24:0); DG(16:0/0:0/14:1n5); DG(16:0/0:0/16:1n7); DG(16:0/0:0/18:1n7); DG(16:0/0:0/18:1n9); DG(16:0/0:0/20:1n9); DG(16:0/0:0/20:3n9); DG(16:0/0:0/22:1n9); DG(16:0/0:0/24:1n9); DG(16:0/0:0/18:2n6); DG(16:0/0:0/18:3n6); DG(16:0/0:0/20:2n6); DG(16:0/0:0/20:3n6); DG(16:0/0:0/20:4n6); DG(16:0/0:0/22:2n6); DG(16:0/0:0/22:4n6); DG(16:0/0:0/22:5n6); DG(16:0/0:0/18:3n3); DG(16:0/0:0/18:4n3); DG(16:0/0:0/20:4n3); DG(16:0/0:0/20:5n3); DG(16:0/0:0/22:5n3); DG(16:0/0:0/22:6n3); DG(18:0/0:0/18:0); DG(18:0/0:0/20:0); DG(18:0/0:0/22:0); DG(18:0/0:0/24:0); DG(18:0/0:0/14:1n5); DG(18:0/0:0/16:1n7); DG(18:0/0:0/18:1n7); DG(18:0/0:0/18:1n9); DG(18:0/0:0/20:1n9); DG(18:0/0:0/20:3n9); DG(18:0/0:0/22:1n9); DG(18:0/0:0/24:1n9); DG(18:0/0:0/18:2n6); DG(18:0/0:0/18:3n6); DG(18:0/0:0/20:2n6); DG(18:0/0:0/20:3n6); DG(18:0/0:0/20:4n6); DG(18:0/0:0/22:2n6); DG(18:0/0:0/22:4n6); DG(18:0/0:0/22:5n6); DG(18:0/0:0/18:3n3); DG(18:0/0:0/18:4n3); DG(18:0/0:0/20:4n3); DG(18:0/0:0/20:5n3); DG(18:0/0:0/22:5n3); DG(18:0/0:0/22:6n3); DG(20:0/0:0/20:0); DG(20:0/0:0/22:0); DG(20:0/0:0/24:0); DG(20:0/0:0/14:1n5); DG(20:0/0:0/16:1n7); DG(20:0/0:0/18:1n7); DG(20:0/0:0/18:1n9); DG(20:0/0:0/20:1n9); DG(20:0/0:0/20:3n9); DG(20:0/0:0/22:1n9); DG(20:0/0:0/24:1n9); DG(20:0/0:0/18:2n6); DG(20:0/0:0/18:3n6); DG(20:0/0:0/20:2n6); DG(20:0/0:0/20:3n6); DG(20:0/0:0/20:4n6); DG(20:0/0:0/22:2n6); DG(20:0/0:0/22:4n6); DG(20:0/0:0/22:5n6); DG(20:0/0:0/18:3n3); DG(20:0/0:0/18:4n3); DG(20:0/0:0/20:4n3); DG(20:0/0:0/20:5n3); DG(20:0/0:0/22:5n3); DG(20:0/0:0/22:6n3); DG(22:0/0:0/22:0); DG(22:0/0:0/24:0); DG(22:0/0:0/14:1n5); DG(22:0/0:0/16:1n7); DG(22:0/0:0/18:1n7); DG(22:0/0:0/18:1n9); DG(22:0/0:0/20:1n9); DG(22:0/0:0/20:3n9); DG(22:0/0:0/22:1n9); DG(22:0/0:0/24:1n9); DG(22:0/0:0/18:2n6); DG(22:0/0:0/18:3n6); DG(22:0/0:0/20:2n6); DG(22:0/0:0/20:3n6); DG(22:0/0:0/20:4n6); DG(22:0/0:0/22:2n6); DG(22:0/0:0/22:4n6); DG(22:0/0:0/22:5n6); DG(22:0/0:0/18:3n3); DG(22:0/0:0/18:4n3); DG(22:0/0:0/20:4n3); DG(22:0/0:0/20:5n3); DG(22:0/0:0/22:5n3); DG(22:0/0:0/22:6n3); DG(24:0/0:0/24:0); DG(24:0/0:0/14:1n5); DG(24:0/0:0/16:1n7); DG(24:0/0:0/18:1n7); DG(24:0/0:0/18:1n9); DG(24:0/0:0/20:1n9); DG(24:0/0:0/20:3n9); DG(24:0/0:0/22:1n9); DG(24:0/0:0/24:1n9); DG(24:0/0:0/18:2n6); DG(24:0/0:0/18:3n6); DG(24:0/0:0/20:2n6); DG(24:0/0:0/20:3n6); DG(24:0/0:0/20:4n6); DG(24:0/0:0/22:2n6); DG(24:0/0:0/22:4n6); DG(24:0/0:0/22:5n6); DG(24:0/0:0/18:3n3); DG(24:0/0:0/18:4n3); DG(24:0/0:0/20:4n3); DG(24:0/0:0/20:5n3); DG(24:0/0:0/22:5n3); DG(24:0/0:0/22:6n3); DG(14:1n5/0:0/14:1n5); DG(14:1n5/0:0/16:1n7); DG(14:1n5/0:0/18:1n7); DG(14:1n5/0:0/18:1n9); DG(14:1n5/0:0/20:1n9); DG(14:1n5/0:0/20:3n9); DG(14:1n5/0:0/22:1n9); DG(14:1n5/0:0/24:1n9); DG(14:1n5/0:0/18:2n6); DG(14:1n5/0:0/18:3n6); DG(14:1n5/0:0/20:2n6); DG(14:1n5/0:0/20:3n6); DG(14:1n5/0:0/20:4n6); DG(14:1n5/0:0/22:2n6); DG(14:1n5/0:0/22:4n6); DG(14:1n5/0:0/22:5n6); DG(14:1n5/0:0/18:3n3); DG(14:1n5/0:0/18:4n3); DG(14:1n5/0:0/20:4n3); DG(14:1n5/0:0/20:5n3); DG(14:1n5/0:0/22:5n3); DG(14:1n5/0:0/22:6n3); DG(16:1n7/0:0/16:1n7); DG(16:1n7/0:0/18:1n7); DG(16:1n7/0:0/18:1n9); DG(16:1n7/0:0/20:1n9); DG(16:1n7/0:0/20:3n9); DG(16:1n7/0:0/22:1n9); DG(16:1n7/0:0/24:1n9); DG(16:1n7/0:0/18:2n6); DG(16:1n7/0:0/18:3n6); DG(16:1n7/0:0/20:2n6); DG(16:1n7/0:0/20:3n6); DG(16:1n7/0:0/20:4n6); DG(16:1n7/0:0/22:2n6); DG(16:1n7/0:0/22:4n6); DG(16:1n7/0:0/22:5n6); DG(16:1n7/0:0/18:3n3); DG(16:1n7/0:0/18:4n3); DG(16:1n7/0:0/20:4n3); DG(16:1n7/0:0/20:5n3); DG(16:1n7/0:0/22:5n3); DG(16:1n7/0:0/22:6n3); DG(18:1n7/0:0/18:1n7); DG(18:1n7/0:0/18:1n9); DG(18:1n7/0:0/20:1n9); DG(18:1n7/0:0/20:3n9); DG(18:1n7/0:0/22:1n9); DG(18:1n7/0:0/24:1n9); DG(18:1n7/0:0/18:2n6); DG(18:1n7/0:0/18:3n6); DG(18:1n7/0:0/20:2n6); DG(18:1n7/0:0/20:3n6); DG(18:1n7/0:0/20:4n6); DG(18:1n7/0:0/22:2n6); DG(18:1n7/0:0/22:4n6); DG(18:1n7/0:0/22:5n6); DG(18:1n7/0:0/18:3n3); DG(18:1n7/0:0/18:4n3); DG(18:1n7/0:0/20:4n3); DG(18:1n7/0:0/20:5n3); DG(18:1n7/0:0/22:5n3); DG(18:1n7/0:0/22:6n3); DG(18:1n9/0:0/18:1n9); DG(18:1n9/0:0/20:1n9); DG(18:1n9/0:0/20:3n9); DG(18:1n9/0:0/22:1n9); DG(18:1n9/0:0/24:1n9); DG(18:1n9/0:0/18:2n6); DG(18:1n9/0:0/18:3n6); DG(18:1n9/0:0/20:2n6); DG(18:1n9/0:0/20:3n6); DG(18:1n9/0:0/20:4n6); DG(18:1n9/0:0/22:2n6); DG(18:1n9/0:0/22:4n6); DG(18:1n9/0:0/22:5n6); DG(18:1n9/0:0/18:3n3); DG(18:1n9/0:0/18:4n3); DG(18:1n9/0:0/20:4n3); DG(18:1n9/0:0/20:5n3); DG(18:1n9/0:0/22:5n3); DG(18:1n9/0:0/22:6n3); DG(20:1n9/0:0/20:1n9); DG(20:1n9/0:0/20:3n9); DG(20:1n9/0:0/22:1n9); DG(20:1n9/0:0/24:1n9); DG(20:1n9/0:0/18:2n6); DG(20:1n9/0:0/18:3n6); DG(20:1n9/0:0/20:2n6); DG(20:1n9/0:0/20:3n6); DG(20:1n9/0:0/20:4n6); DG(20:1n9/0:0/22:2n6); DG(20:1n9/0:0/22:4n6); DG(20:1n9/0:0/22:5n6); DG(20:1n9/0:0/18:3n3); DG(20:1n9/0:0/18:4n3); DG(20:1n9/0:0/20:4n3); DG(20:1n9/0:0/20:5n3); DG(20:1n9/0:0/22:5n3); DG(20:1n9/0:0/22:6n3); DG(20:3n9/0:0/20:3n9); DG(20:3n9/0:0/22:1n9); DG(20:3n9/0:0/24:1n9); DG(20:3n9/0:0/18:2n6); DG(20:3n9/0:0/18:3n6); DG(20:3n9/0:0/20:2n6); DG(20:3n9/0:0/20:3n6); DG(20:3n9/0:0/20:4n6); DG(20:3n9/0:0/22:2n6); DG(20:3n9/0:0/22:4n6); DG(20:3n9/0:0/22:5n6); DG(20:3n9/0:0/18:3n3); DG(20:3n9/0:0/18:4n3); DG(20:3n9/0:0/20:4n3); DG(20:3n9/0:0/20:5n3); DG(20:3n9/0:0/22:5n3); DG(20:3n9/0:0/22:6n3); DG(22:1n9/0:0/22:1n9); DG(22:1n9/0:0/24:1n9); DG(22:1n9/0:0/18:2n6); DG(22:1n9/0:0/18:3n6); DG(22:1n9/0:0/20:2n6); DG(22:1n9/0:0/20:3n6); DG(22:1n9/0:0/20:4n6); DG(22:1n9/0:0/22:2n6); DG(22:1n9/0:0/22:4n6); DG(22:1n9/0:0/22:5n6); DG(22:1n9/0:0/18:3n3); DG(22:1n9/0:0/18:4n3); DG(22:1n9/0:0/20:4n3); DG(22:1n9/0:0/20:5n3); DG(22:1n9/0:0/22:5n3); DG(22:1n9/0:0/22:6n3); DG(24:1n9/0:0/24:1n9); DG(24:1n9/0:0/18:2n6); DG(24:1n9/0:0/18:3n6); DG(24:1n9/0:0/20:2n6); DG(24:1n9/0:0/20:3n6); DG(24:1n9/0:0/20:4n6); DG(24:1n9/0:0/22:2n6); DG(24:1n9/0:0/22:4n6); DG(24:1n9/0:0/22:5n6); DG(24:1n9/0:0/18:3n3); DG(24:1n9/0:0/18:4n3); DG(24:1n9/0:0/20:4n3); DG(24:1n9/0:0/20:5n3); DG(24:1n9/0:0/22:5n3); DG(24:1n9/0:0/22:6n3); DG(18:2n6/0:0/18:2n6); DG(18:2n6/0:0/18:3n6); DG(18:2n6/0:0/20:2n6); DG(18:2n6/0:0/20:3n6); DG(18:2n6/0:0/20:4n6); DG(18:2n6/0:0/22:2n6); DG(18:2n6/0:0/22:4n6); DG(18:2n6/0:0/22:5n6); DG(18:2n6/0:0/18:3n3); DG(18:2n6/0:0/18:4n3); DG(18:2n6/0:0/20:4n3); DG(18:2n6/0:0/20:5n3); DG(18:2n6/0:0/22:5n3); DG(18:2n6/0:0/22:6n3); DG(18:3n6/0:0/18:3n6); DG(18:3n6/0:0/20:2n6); DG(18:3n6/0:0/20:3n6); DG(18:3n6/0:0/20:4n6); DG(18:3n6/0:0/22:2n6); DG(18:3n6/0:0/22:4n6); DG(18:3n6/0:0/22:5n6); DG(18:3n6/0:0/18:3n3); DG(18:3n6/0:0/18:4n3); DG(18:3n6/0:0/20:4n3); DG(18:3n6/0:0/20:5n3); DG(18:3n6/0:0/22:5n3); DG(18:3n6/0:0/22:6n3); DG(20:2n6/0:0/20:2n6); DG(20:2n6/0:0/20:3n6); DG(20:2n6/0:0/20:4n6); DG(20:2n6/0:0/22:2n6); DG(20:2n6/0:0/22:4n6); DG(20:2n6/0:0/22:5n6); DG(20:2n6/0:0/18:3n3); DG(20:2n6/0:0/18:4n3); DG(20:2n6/0:0/20:4n3); DG(20:2n6/0:0/20:5n3); DG(20:2n6/0:0/22:5n3); DG(20:2n6/0:0/22:6n3); DG(20:3n6/0:0/20:3n6); DG(20:3n6/0:0/20:4n6); DG(20:3n6/0:0/22:2n6); DG(20:3n6/0:0/22:4n6); DG(20:3n6/0:0/22:5n6); DG(20:3n6/0:0/18:3n3); DG(20:3n6/0:0/18:4n3); DG(20:3n6/0:0/20:4n3); DG(20:3n6/0:0/20:5n3); DG(20:3n6/0:0/22:5n3); DG(20:3n6/0:0/22:6n3); DG(20:4n6/0:0/20:4n6); DG(20:4n6/0:0/22:2n6); DG(20:4n6/0:0/22:4n6); DG(20:4n6/0:0/22:5n6); DG(20:4n6/0:0/18:3n3); DG(20:4n6/0:0/18:4n3); DG(20:4n6/0:0/20:4n3); DG(20:4n6/0:0/20:5n3); DG(20:4n6/0:0/22:5n3); DG(20:4n6/0:0/22:6n3); DG(22:2n6/0:0/22:2n6); DG(22:2n6/0:0/22:4n6); DG(22:2n6/0:0/22:5n6); DG(22:2n6/0:0/18:3n3); DG(22:2n6/0:0/18:4n3); DG(22:2n6/0:0/20:4n3); DG(22:2n6/0:0/20:5n3); DG(22:2n6/0:0/22:5n3); DG(22:2n6/0:0/22:6n3); DG(22:4n6/0:0/22:4n6); DG(22:4n6/0:0/22:5n6); DG(22:4n6/0:0/18:3n3); DG(22:4n6/0:0/18:4n3); DG(22:4n6/0:0/20:4n3); DG(22:4n6/0:0/20:5n3); DG(22:4n6/0:0/22:5n3); DG(22:4n6/0:0/22:6n3); DG(22:5n6/0:0/22:5n6); DG(22:5n6/0:0/18:3n3); DG(22:5n6/0:0/18:4n3); DG(22:5n6/0:0/20:4n3); DG(22:5n6/0:0/20:5n3); DG(22:5n6/0:0/22:5n3); DG(22:5n6/0:0/22:6n3); DG(18:3n3/0:0/18:3n3); DG(18:3n3/0:0/18:4n3); DG(18:3n3/0:0/20:4n3); DG(18:3n3/0:0/20:5n3); DG(18:3n3/0:0/22:5n3); DG(18:3n3/0:0/22:6n3); DG(18:4n3/0:0/18:4n3); DG(18:4n3/0:0/20:4n3); DG(18:4n3/0:0/20:5n3); DG(18:4n3/0:0/22:5n3); DG(18:4n3/0:0/22:6n3); DG(20:4n3/0:0/20:4n3); DG(20:4n3/0:0/20:5n3); DG(20:4n3/0:0/22:5n3); DG(20:4n3/0:0/22:6n3); DG(20:5n3/0:0/20:5n3); DG(20:5n3/0:0/22:5n3); DG(20:5n3/0:0/22:6n3); DG(22:5n3/0:0/22:5n3); DG(22:5n3/0:0/22:6n3); DG(22:6n3/0:0/22:6n3); Diacylglycerol; PA(10:0/13:0); PA(10:0/17:0); PA(10:0/18:1(12Z)-2OH(9,10)); PA(10:0/18:1(12Z)-O(9S,10R)); PA(10:0/18:1(9Z)-O(12,13)); PA(10:0/18:2(10E,12Z)+=O(9)); PA(10:0/18:2(9Z,11E)+=O(13)); PA(10:0/18:3(10,12,15)-OH(9)); PA(10:0/18:3(9,11,15)-OH(13)); PA(10:0/19:0); PA(10:0/20:3(5Z,11Z,14Z)-O(8,9)); PA(10:0/20:3(5Z,8Z,11Z)-O(14R,15S)); PA(10:0/20:3(5Z,8Z,14Z)-O(11S,12R)); PA(10:0/20:3(6,8,11)-OH(5)); PA(10:0/20:3(8Z,11Z,14Z)-2OH(5,6)); PA(10:0/20:3(8Z,11Z,14Z)-O(5,6)); PA(10:0/20:4(5E,8Z,12Z,14Z)-OH(11R)); PA(10:0/20:4(5Z,7E,11Z,14Z)-OH(9)); PA(10:0/20:4(5Z,8Z,10E,14Z)-OH(12S)); PA(10:0/20:4(5Z,8Z,11Z,13E)+=O(15)); PA(10:0/20:4(5Z,8Z,11Z,13E)-OH(15S)); PA(10:0/20:4(5Z,8Z,11Z,14Z)-OH(16R)); PA(10:0/20:4(5Z,8Z,11Z,14Z)-OH(17)); PA(10:0/20:4(5Z,8Z,11Z,14Z)-OH(18R)); PA(10:0/20:4(5Z,8Z,11Z,14Z)-OH(19S)); PA(10:0/20:4(5Z,8Z,11Z,14Z)-OH(20)); PA(10:0/20:4(6E,8Z,11Z,13E)-2OH(5S,15S)); PA(10:0/20:4(6E,8Z,11Z,14Z)+=O(5)); PA(10:0/20:4(6E,8Z,11Z,14Z)-OH(5S)); PA(10:0/20:4(6Z,8E,10E,14Z)-2OH(5S,12R)); PA(10:0/20:4(7E,9E,11Z,13E)-3OH(5S,6R,15S)); PA(10:0/20:4(8Z,11Z,14Z,17Z)-2OH(5S,6R)); PA(10:0/20:5(5Z,8Z,10E,14Z,17Z)-OH(12)); PA(10:0/20:5(5Z,8Z,11Z,14Z,16E)-OH(18)); PA(10:0/20:5(5Z,8Z,11Z,14Z,16E)-OH(18R)); PA(10:0/20:5(6E,8Z,11Z,14Z,17Z)-OH(5)); PA(10:0/20:5(7Z,9Z,11E,13E,17Z)-3OH(5,6,15)); PA(10:0/21:0); PA(10:0/22:0); PA(10:0/22:5(4Z,7Z,10Z,13Z,19Z)-O(16,17)); PA(10:0/22:6(4Z,7Z,10Z,12E,16Z,19Z)-OH(14)); PA(10:0/22:6(4Z,7Z,10Z,13E,15E,19Z)-OH(17)); PA(10:0/22:6(4Z,7Z,11E,13Z,15E,19Z)-2OH(10S,17)); PA(10:0/22:6(4Z,8Z,10Z,13Z,16Z,19Z)-OH(7)); PA(10:0/22:6(5Z,7Z,10Z,13Z,16Z,19Z)-OH(4)); PA(10:0/22:6(5Z,8E,10Z,13Z,15E,19Z)-2OH(7S, 17S)); PA(10:0/5-iso PGF2VI); PA(10:0/6 keto-PGF1alpha); PA(10:0/8:0); PA(10:0/a-13:0); PA(10:0/a-15:0); PA(10:0/a-17:0); PA(10:0/a-21:0); PA(10:0/a-25:0); PA(10:0/i-12:0); PA(10:0/i-13:0); PA(10:0/i-14:0); PA(10:0/i-15:0); PA(10:0/i-16:0); PA(10:0/i-17:0); PA(10:0/i-18:0); PA(10:0/i-19:0); PA(10:0/i-20:0); PA(10:0/i-21:0); PA(10:0/i-22:0); PA(10:0/i-24:0); PA(10:0/LTE4); PA(10:0/PGD1); PA(10:0/PGD2); PA(10:0/PGE1); PA(10:0/PGE2); PA(10:0/PGF1alpha); PA(10:0/PGF2alpha); PA(10:0/PGJ2); PA(10:0/TXB2); PA(12:0/18:1(12Z)-2OH(9,10)); PA(12:0/18:1(12Z)-O(9S,10R)); PA(12:0/18:1(9Z)-O(12,13)); PA(12:0/18:2(10E,12Z)+=O(9)); PA(12:0/18:2(9Z,11E)+=O(13)); PA(12:0/18:3(10,12,15)-OH(9)); PA(12:0/18:3(9,11,15)-OH(13)); PA(12:0/20:3(5Z,8Z,11Z)-O(14R,15S)); PA(12:0/20:3(5Z,8Z,14Z)-O(11S,12R)); PA(12:0/20:3(6,8,11)-OH(5)); PA(12:0/20:3(8Z,11Z,14Z)-2OH(5,6)); PA(12:0/20:3(8Z,11Z,14Z)-O(5,6)); PA(12:0/20:4(5E,8Z,12Z,14Z)-OH(11R)); PA(12:0/20:4(5Z,7E,11Z,14Z)-OH(9)); PA(12:0/20:4(5Z,8Z,10E,14Z)-OH(12S)); PA(12:0/20:4(5Z,8Z,11Z,13E)+=O(15)); PA(12:0/20:4(5Z,8Z,11Z,13E)-OH(15S)); PA(12:0/20:4(5Z,8Z,11Z,14Z)-OH(16R)); PA(12:0/20:4(5Z,8Z,11Z,14Z)-OH(17)); PA(12:0/20:4(5Z,8Z,11Z,14Z)-OH(18R)); PA(12:0/20:4(5Z,8Z,11Z,14Z)-OH(19S)); PA(12:0/20:4(5Z,8Z,11Z,14Z)-OH(20)); PA(12:0/20:4(6E,8Z,11Z,13E)-2OH(5S,15S))

Protein: Diacylglycerol kinase delta (gene DGKD, UniProt Q16760, HMDBP00234, locus 2q37.1); also called 130 kDa diacylglycerol kinase, DAG kinase delta, DGK-delta, Diglyceride kinase delta (part 2 of 13)